One subsystem of 2025-01-21-mbm-glucose-gf (C-CoMP-STC/GEM-mit1002), a genome-scale metabolic model of an organism or community that the file does not name: 64 reactions and 8 genes.
The model file names no subsystems; reactions are grouped by the subsystem or pathway that their identifiers have in BiGG, VMH, KEGG or MetaCyc, so a group may be only a fragment of its pathway.

1. Lysophospholipase L1 (2-acylglycerophosphoethanolamine, n-C16:1) (periplasm), EC 3.1.1.5
   H2O + 1-Acyl-sn-glycero-3-phosphoethanolamine hexadec-9-enoyl ⇌ H+ + Glycerophosphoethanolamine + hexadecenoate  (cytosol)
   Genes: 1262_gene or 465_gene
   MetaNetX MNXR142314

2. Lysophospholipase L2 (2-acylglycerophosphoethanolamine, n-C12:0), EC 3.1.1.5
   H2O + 2-Acyl-sn-glycero-3-phosphoethanolamine dodecanoyl ⇌ H+ + Glycerophosphoethanolamine + ddca  (cytosol)
   Genes: 1262_gene or 465_gene
   MetaNetX MNXR142324

3. Lysophospholipase L1 (2-acylglycerophosphoethanolamine, n-C18:1) (periplasm), EC 3.1.1.5
   H2O + L-2-Lysophosphatidylethanolamine ⇌ H+ + Glycerophosphoethanolamine + octadecenoate  (cytosol)
   Genes: 1262_gene or 465_gene
   MetaNetX MNXR142316

4. Lysophospholipase L2 (2-acylglycerophosphoethanolamine, n-C16:0), EC 3.1.1.5
   H2O + 2-Acyl-sn-glycero-3-phosphoethanolamine (n-C16:0) ⇌ H+ + Palmitate + Glycerophosphoethanolamine  (cytosol)
   Genes: 1262_gene or 465_gene
   MetaNetX MNXR142327

5. Lysophospholipase L1 (2-acylglycerophosphotidate, n-C16:0) (periplasm), EC 3.1.1.5
   H2O + 1-hexadecanoyl-sn-glycerol 3-phosphate ⇌ 2 H+ + Glycerol-3-phosphate + Palmitate  (cytosol)
   Genes: 1262_gene or 465_gene
   MetaNetX MNXR101144

6. Lysophospholipase L2 (2-acylglycerophosphotidate, n-C12:0), EC 3.1.1.5
   H2O + 2-dodecanoyl-sn-glycerol 3-phosphate ⇌ 2 H+ + Glycerol-3-phosphate + ddca  (cytosol)
   Genes: 1262_gene or 465_gene
   MetaNetX MNXR135861

7. Lysophospholipase L1 (2-acylglycerophosphotidate, n-C12:0) (periplasm), EC 3.1.1.5
   H2O + 1-dodecanoyl-sn-glycerol 3-phosphate ⇌ H+ + Glycerol-3-phosphate + ddca  (cytosol)
   Genes: 1262_gene or 465_gene
   MetaNetX MNXR135842

8. Lysophospholipase L2 (2-acylglycerophosphotidate, n-C18:1), EC 3.1.1.5
   H2O + 2-octadec-11-enoyl-sn-glycerol 3-phosphate ⇌ 2 H+ + Glycerol-3-phosphate + octadecenoate  (cytosol)
   Genes: 1262_gene or 465_gene
   MetaNetX MNXR135865

9. Lysophospholipase L1 (2-acylglycerophosphotidate, n-C18:1) (periplasm), EC 3.1.1.5
   H2O + 1-octadec-11-enoyl-sn-glycerol 3-phosphate ⇌ 2 H+ + Glycerol-3-phosphate + octadecenoate  (cytosol)
   Genes: 1262_gene or 465_gene
   MetaNetX MNXR135846

10. glycerol-3-phosphate acyltransferase (C18:0), EC 2.3.1.15
   H+ + Glycerol-3-phosphate + Octadecanoyl-ACP → ACP + 1-octadecanoyl-sn-glycerol 3-phosphate  (cytosol)
   Genes: 3918_gene
   MetaNetX MNXR135829

11. Lysophospholipase L1 (2-acylglycerophosphotidate, n-C18:0) (periplasm), EC 3.1.1.5
   H2O + 1-octadecanoyl-sn-glycerol 3-phosphate ⇌ H+ + Glycerol-3-phosphate + ocdca  (cytosol)
   Genes: 1262_gene or 465_gene
   MetaNetX MNXR101146

12. Lysophospholipase L2 (2-acylglycerophosphotidate, n-C18:0), EC 3.1.1.5
   H2O + 2-octadecanoyl-sn-glycerol 3-phosphate ⇌ 2 H+ + Glycerol-3-phosphate + ocdca  (cytosol)
   Genes: 1262_gene or 465_gene
   MetaNetX MNXR101167

13. Lysophospholipase L2 (2-acylglycerophosphotidate, n-C16:1), EC 3.1.1.5
   H2O + 2-hexadec-9-enoyl-sn-glycerol 3-phosphate ⇌ 2 H+ + Glycerol-3-phosphate + hexadecenoate  (cytosol)
   Genes: 1262_gene or 465_gene
   MetaNetX MNXR135864

14. glycerol-3-phosphate acyltransferase (C12:0), EC 2.3.1.15
   Glycerol-3-phosphate + Dodecanoyl-ACP → ACP + 1-dodecanoyl-sn-glycerol 3-phosphate  (cytosol)
   Genes: 1665_gene and 3918_gene
   MetaNetX MNXR135825

15. Lysophospholipase L2 (2-acylglycerophosphotidate, n-C16:0), EC 3.1.1.5
   H2O + 2-hexadecanoyl-sn-glycerol 3-phosphate ⇌ 2 H+ + Glycerol-3-phosphate + Palmitate  (cytosol)
   Genes: 1262_gene or 465_gene
   MetaNetX MNXR101165

16. glycerol-3-phosphate acyltransferase (C14:0), EC 2.3.1.15
   Glycerol-3-phosphate + Myristoyl-ACP → ACP + 1-tetradecanoyl-sn-glycerol 3-phosphate  (cytosol)
   Genes: 3918_gene
   MetaNetX MNXR120583

17. 1-tetradecanoyl-sn-glycerol 3-phosphate O-acyltransferase (n-C14:0), EC 2.3.1.51
   H+ + Myristoyl-ACP + 1-tetradecanoyl-sn-glycerol 3-phosphate → ACP + 1,2-ditetradecanoyl-sn-glycerol 3-phosphate  (cytosol)
   Genes: 3084_gene
   MetaNetX MNXR120588

18. CDP-diacylglycerol synthetase (n-C14:0), EC 2.7.7.41
   CTP + 1,2-ditetradecanoyl-sn-glycerol 3-phosphate → PPi + H+ + CDP-1,2-ditetradecanoylglycerol  (cytosol)
   Genes: 983_gene
   MetaNetX MNXR97155

19. Lysophospholipase L1 (2-acylglycerophosphotidate, n-C14:0) (periplasm), EC 3.1.1.5
   H2O + 1-tetradecanoyl-sn-glycerol 3-phosphate ⇌ H+ + Glycerol-3-phosphate + Myristic acid  (cytosol)
   Genes: 1262_gene or 465_gene
   MetaNetX MNXR135843

20. sn-Glycerol-3-phosphate:(acceptor) 2-oxidoreductase, EC 1.1.5.3, 1.1.99.5
   FAD + H+ + Glycerol-3-phosphate ⇌ Glycerone-phosphate + FADH2  (cytosol)
   Genes: 193_gene
   Rhea 31286, 28754; KEGG R00848; MetaNetX MNXR99875

21. glycerol-3-phosphate acyltransferase (C18:1), EC 2.3.1.15
   2 H+ + Glycerol-3-phosphate + Octadecenoyl-ACP → ACP + 1-octadec-11-enoyl-sn-glycerol 3-phosphate  (cytosol)
   Genes: 3918_gene
   MetaNetX MNXR135830

22. 1-octadec-7-enoyl-sn-glycerol 3-phosphate O-acyltransferase (n-C18:1), EC 2.3.1.51
   H+ + Octadecenoyl-ACP + 1-octadec-11-enoyl-sn-glycerol 3-phosphate → ACP + 1,2-dioctadec-11-enoyl-sn-glycerol 3-phosphate  (cytosol)
   Genes: 3084_gene
   MetaNetX MNXR135729

23. CDP-diacylglycerol synthetase (n-C18:1), EC 2.7.7.41
   CTP + 1,2-dioctadec-11-enoyl-sn-glycerol 3-phosphate → PPi + H+ + CDP-1,2-dioctadec-11-enoylglycerol  (cytosol)
   Genes: 983_gene
   MetaNetX MNXR97161

24. Lysophospholipase L2 (2-acylglycerophosphotidate, n-C14:0), EC 3.1.1.5
   H2O + 2-tetradecanoyl-sn-glycerol 3-phosphate ⇌ 2 H+ + Glycerol-3-phosphate + Myristic acid  (cytosol)
   Genes: 1262_gene or 465_gene
   MetaNetX MNXR135862

25. glycerol-3-phosphate acyltransferase (C14:1), EC 2.3.1.15
   2 H+ + Glycerol-3-phosphate + Tetradecenoyl-ACP → ACP + 1-tetradec-7-enoyl-sn-glycerol 3-phosphate  (cytosol)
   Genes: 3918_gene or 1665_gene
   MetaNetX MNXR135826

26. Lysophospholipase L1 (2-acylglycerophosphotidate, n-C14:1) (periplasm), EC 3.1.1.5
   H2O + 1-tetradec-7-enoyl-sn-glycerol 3-phosphate → 2 H+ + Glycerol-3-phosphate + tetradecenoate  (cytosol)
   Genes: 1262_gene or 465_gene
   MetaNetX MNXR135844

27. glycerol-3-phosphate acyltransferase (C16:1), EC 2.3.1.15
   2 H+ + Glycerol-3-phosphate + Hexadecenoyl-ACP → ACP + 1-hexadec-9-enoyl-sn-glycerol 3-phosphate  (cytosol)
   Genes: 3918_gene
   MetaNetX MNXR135828

28. Lysophospholipase L1 (2-acylglycerophosphotidate, n-C16:1) (periplasm), EC 3.1.1.5
   H2O + 1-hexadec-9-enoyl-sn-glycerol 3-phosphate ⇌ 2 H+ + Glycerol-3-phosphate + hexadecenoate  (cytosol)
   Genes: 1262_gene or 465_gene
   MetaNetX MNXR135845

29. glycerol-3-phosphate acyltransferase (C16:0), EC 2.3.1.15
   2 H+ + Glycerol-3-phosphate + Palmitoyl-ACP → ACP + 1-hexadecanoyl-sn-glycerol 3-phosphate  (cytosol)
   Genes: 3918_gene or 1665_gene
   MetaNetX MNXR135827

30. Lysophospholipase L1 (2-acylglycerophosphoglycerol, n-C16:1) (periplasm), EC 3.1.1.5
   H2O + 1-Acyl-sn-glycero-3-phosphoglycerol hexadec-9-enoyl ⇌ H+ + Glycerophosphoglycerol + hexadecenoate  (cytosol)
   Genes: 1262_gene or 465_gene
   MetaNetX MNXR135858

31. Lysophospholipase L2 (2-acylglycerophosphoglycerol, n-C12:0), EC 3.1.1.5
   H2O + 2-Acyl-sn-glycero-3-phosphoglycerol dodecanoyl ⇌ H+ + ddca + Glycerophosphoglycerol  (cytosol)
   Genes: 1262_gene or 465_gene
   MetaNetX MNXR135885

32. Lysophospholipase L1 (2-acylglycerophosphoethanolamine, n-C12:0) (periplasm), EC 3.1.1.5
   H2O + 1-Acyl-sn-glycero-3-phosphoethanolamine dodecanoyl ⇌ H+ + Glycerophosphoethanolamine + ddca  (cytosol)
   Genes: 1262_gene or 465_gene
   MetaNetX MNXR142310

33. Lysophospholipase L2 (2-acylglycerophosphoethanolamine, n-C18:1), EC 3.1.1.5
   H2O + 2-Acyl-sn-glycero-3-phosphoethanolamine octadec-11-enoyl ⇌ H+ + Glycerophosphoethanolamine + octadecenoate  (cytosol)
   Genes: 1262_gene or 465_gene
   MetaNetX MNXR142330

34. Lysophospholipase L2 (2-acylglycerophosphoethanolamine, n-C14:0), EC 3.1.1.5
   H2O + 2-Acyl-sn-glycero-3-phosphoethanolamine tetradecanoyl ⇌ H+ + Glycerophosphoethanolamine + Myristic acid  (cytosol)
   Genes: 1262_gene or 465_gene
   MetaNetX MNXR142325

35. Lysophospholipase L2 (2-acylglycerophosphoethanolamine, n-C18:0), EC 3.1.1.5
   H2O + 2-Acyl-sn-glycero-3-phosphoethanolamine (n-C18:0) ⇌ H+ + Glycerophosphoethanolamine + ocdca  (cytosol)
   Genes: 1262_gene or 465_gene
   MetaNetX MNXR142329

36. Lysophospholipase L1 (2-acylglycerophosphoethanolamine, n-C14:0) (periplasm), EC 3.1.1.5
   H2O + 1-Acyl-sn-glycero-3-phosphoethanolamine tetradecanoyl ⇌ H+ + Glycerophosphoethanolamine + Myristic acid  (cytosol)
   Genes: 1262_gene or 465_gene
   MetaNetX MNXR142311

37. Lysophospholipase L1 (2-acylglycerophosphoethanolamine, n-C16:0) (periplasm), EC 3.1.1.5
   H2O + 1-Acyl-sn-glycero-3-phosphoethanolamine hexadecanoyl ⇌ H+ + Palmitate + Glycerophosphoethanolamine  (cytosol)
   Genes: 1262_gene or 465_gene
   MetaNetX MNXR142313

38. Lysophospholipase L1 (2-acylglycerophosphoglycerol, n-C16:0) (periplasm), EC 3.1.1.5
   H2O + 1-Acyl-sn-glycero-3-phosphoglycerol hexadecanoyl ⇌ H+ + Palmitate + Glycerophosphoglycerol  (cytosol)
   Genes: 1262_gene or 465_gene
   MetaNetX MNXR135857

39. Lysophospholipase L2 (2-acylglycerophosphoglycerol, n-C16:0), EC 3.1.1.5
   H2O + 2-Acyl-sn-glycero-3-phosphoglycerol hexadecanoyl ⇌ H+ + Palmitate + Glycerophosphoglycerol  (cytosol)
   Genes: 1262_gene or 465_gene
   MetaNetX MNXR135888

40. Lysophospholipase L1 (2-acylglycerophosphoglycerol, n-C18:0) (periplasm), EC 3.1.1.5
   H2O + 1-Acyl-sn-glycero-3-phosphoglycerol octadecanoyl ⇌ H+ + ocdca + Glycerophosphoglycerol  (cytosol)
   Genes: 1262_gene or 465_gene
   MetaNetX MNXR135859

41. Phospholipase A1 (phosphatidate, n-C18:0) (periplasm), EC 3.1.1.32
   H2O + 1,2-dioctadecanoyl-sn-glycerol 3-phosphate ⇌ H+ + ocdca + 2-octadecanoyl-sn-glycerol 3-phosphate  (cytosol)
   Genes: 2676_gene
   MetaNetX MNXR102972

42. Lysophospholipase L2 (2-acylglycerophosphoglycerol, n-C18:0), EC 3.1.1.5
   H2O + 2-Acyl-sn-glycero-3-phosphoglycerol octadecanoyl ⇌ H+ + ocdca + Glycerophosphoglycerol  (cytosol)
   Genes: 1262_gene or 465_gene
   MetaNetX MNXR135890

43. Lysophospholipase L1 (2-acylglycerophosphoglycerol, n-C14:1) (periplasm), EC 3.1.1.5
   H2O + 1-Acyl-sn-glycero-3-phosphoglycerol tetradec-7-enoyl ⇌ H+ + Glycerophosphoglycerol + tetradecenoate  (cytosol)
   Genes: 1262_gene or 465_gene
   MetaNetX MNXR135856

44. Lysophospholipase L2 (2-acylglycerophosphoglycerol, n-C14:0), EC 3.1.1.5
   H2O + 2-Acyl-sn-glycero-3-phosphoglycerol tetradecanoyl ⇌ H+ + Glycerophosphoglycerol + Myristic acid  (cytosol)
   Genes: 1262_gene or 465_gene
   MetaNetX MNXR135886

45. Lysophospholipase L2 (2-acylglycerophosphoglycerol, n-C18:1), EC 3.1.1.5
   H2O + 2-Acyl-sn-glycero-3-phosphoglycerol octadec-11-enoyl ⇌ H+ + Glycerophosphoglycerol + octadecenoate  (cytosol)
   Genes: 1262_gene or 465_gene
   MetaNetX MNXR135891

46. Lysophospholipase L1 (2-acylglycerophosphoglycerol, n-C12:0) (periplasm), EC 3.1.1.5
   H2O + 1-Acyl-sn-glycero-3-phosphoglycerol dodecanoyl ⇌ H+ + ddca + Glycerophosphoglycerol  (cytosol)
   Genes: 1262_gene or 465_gene
   MetaNetX MNXR135854

47. Lysophospholipase L1 (2-acylglycerophosphoglycerol, n-C14:0) (periplasm), EC 3.1.1.5
   H2O + 1-Acyl-sn-glycero-3-phosphoglycerol tetradecanoyl ⇌ H+ + Glycerophosphoglycerol + Myristic acid  (cytosol)
   Genes: 1262_gene or 465_gene
   MetaNetX MNXR135855

48. Lysophospholipase L1 (2-acylglycerophosphoglycerol, n-C18:1) (periplasm), EC 3.1.1.5
   H2O + 1-Acyl-sn-glycero-3-phosphoglycerol octadec-11-enoyl ⇌ H+ + Glycerophosphoglycerol + octadecenoate  (cytosol)
   Genes: 1262_gene or 465_gene
   MetaNetX MNXR135860

49. Lysophospholipase L2 (2-acylglycerophosphoglycerol, n-C16:1), EC 3.1.1.5
   H2O + 2-Acyl-sn-glycero-3-phosphoglycerol hexadec-9-enoyl ⇌ H+ + Glycerophosphoglycerol + hexadecenoate  (cytosol)
   Genes: 1262_gene or 465_gene
   MetaNetX MNXR135889

50. Lysophospholipase L2 (2-acylglycerophosphoethanolamine, n-C16:1), EC 3.1.1.5
   H2O + 2-Acyl-sn-glycero-3-phosphoethanolamine hexadec-9-enoyl ⇌ H+ + Glycerophosphoethanolamine + hexadecenoate  (cytosol)
   Genes: 1262_gene or 465_gene
   MetaNetX MNXR142328

51. Lysophospholipase L1 (2-acylglycerophosphoethanolamine, n-C14:1) (periplasm), EC 3.1.1.5
   H2O + 1-Acyl-sn-glycero-3-phosphoethanolamine tetradec-7-enoyl ⇌ H+ + Glycerophosphoethanolamine + tetradecenoate  (cytosol)
   Genes: 1262_gene or 465_gene
   MetaNetX MNXR142312

52. CDP-diacylglycerol synthetase (n-C14:1), EC 2.7.7.41
   CTP + 1,2-ditetradec-7-enoyl-sn-glycerol 3-phosphate → PPi + H+ + CDP-1,2-ditetradec-7-enoylglycerol  (cytosol)
   Genes: 983_gene
   MetaNetX MNXR97156

53. CDP-diacylglycerol synthetase (n-C18:0), EC 2.7.7.41
   CTP + 1,2-dioctadecanoyl-sn-glycerol 3-phosphate → PPi + H+ + CDP-1,2-dioctadecanoylglycerol  (cytosol)
   Genes: 983_gene
   MetaNetX MNXR97160

54. Phosphatidylserine syntase (n-C18:0), EC 2.7.8.8
   L-Serine + CDP-1,2-dioctadecanoylglycerol → CMP + 2 H+ + phosphatidylserine dioctadecanoyl  (cytosol)
   MetaNetX MNXR103271

55. Phosphatidylserine decarboxylase (n-C18:0), EC 4.1.1.65
   phosphatidylserine dioctadecanoyl + 2 H+ → CO2 + phosphatidylethanolamine dioctadecanoyl  (cytosol)
   MetaNetX MNXR103234

56. CDP-diacylglycerol synthetase (n-C12:0), EC 2.7.7.41
   CTP + 1,2-didodecanoyl-sn-glycerol 3-phosphate → PPi + H+ + CDP-1,2-didodecanoylglycerol  (cytosol)
   Genes: 983_gene
   MetaNetX MNXR97154

57. CDP-diacylglycerol synthetase (n-C16:1), EC 2.7.7.41
   CTP + 1,2-dihexadec-9-enoyl-sn-glycerol 3-phosphate → PPi + H+ + CDP-1,2-dihexadec-9-enoylglycerol  (cytosol)
   Genes: 983_gene
   MetaNetX MNXR97159

58. Lysophospholipase L2 (2-acylglycerophosphoglycerol, n-C14:1), EC 3.1.1.5
   H2O + 2-Acyl-sn-glycero-3-phosphoglycerol tetradec-7-enoyl → H+ + Glycerophosphoglycerol + tetradecenoate  (cytosol)
   Genes: 1262_gene or 465_gene
   MetaNetX MNXR135887

59. Lysophospholipase L2 (2-acylglycerophosphoethanolamine, n-C14:1), EC 3.1.1.5
   H2O + 2-Acyl-sn-glycero-3-phosphoethanolamine tetradec-7-enoyl → H+ + Glycerophosphoethanolamine + tetradecenoate  (cytosol)
   Genes: 1262_gene or 465_gene
   MetaNetX MNXR142326

60. CDP-diacylglycerol synthetase (n-C16:0), EC 2.7.7.41
   CTP + 1,2-dihexadecanoyl-sn-glycerol 3-phosphate → PPi + H+ + CDP-1,2-dihexadecanoylglycerol  (cytosol)
   Genes: 983_gene
   MetaNetX MNXR97157

61. Lysophospholipase L1 (2-acylglycerophosphoethanolamine, n-C18:0) (periplasm), EC 3.1.1.5
   H2O + H+ + L-2-Lysophosphatidylethanolamine → Glycerophosphoethanolamine + ocdca  (cytosol)
   Genes: 1262_gene or 465_gene
   MetaNetX MNXR142315

62. Lysophospholipase L2 (2-acylglycerophosphotidate, n-C14:1), EC 3.1.1.5
   H2O + 2-tetradec-7-enoyl-sn-glycerol 3-phosphate → 2 H+ + Glycerol-3-phosphate + tetradecenoate  (cytosol)
   Genes: 1262_gene or 465_gene
   MetaNetX MNXR135863

63. cardiolipin hydrolase (periplasm, n-C18:0)
   1,2-dioctadecanoyl-sn-glycerol 3-phosphate + Phosphatidylglycerol dioctadecanoyl → cardiolipin tetraoctadecanoyl + H2O  (cytosol)
   MetaNetX MNXR135748

64. cardiolipin synthase (periplasmic, n-C18:0)
   Glycerol + cardiolipin tetraoctadecanoyl → 2 Phosphatidylglycerol dioctadecanoyl  (cytosol)
   MetaNetX MNXR135754

Genes: 1262_gene, 465_gene, 3084_gene, 983_gene, 3918_gene, 2676_gene, 1665_gene, 193_gene

Subsystem: Glycerophospholipid metabolism